380_genome (pavan-kumar-s/community_modelling): fatty acid elongation -- saturated
Organism: an organism or community that the file does not name
48 reactions and 5 genes.

1. Dodecanoyl-[acyl-carrier protein]:malonyl-CoA C-acyltransferase(decarboxylating, oxoacyl- and enoyl-reducing) (rxn05324_c0), EC 1.3.1.9
   H+ + NADH + (2E)-Dodecenoyl-[acp] → NAD + Dodecanoyl-ACP  (cytosol)
   Genes: NODE_2_308387_309877 or NODE_2_112992_112093 or NODE_6_221038_221961
   KEGG R04724; MetaNetX MNXR109080

2. dodecanoyl-[acyl-carrier-protein]:malonyl-[acyl-carrier-protein] C-acyltransferase (decarboxylating) (rxn05345_c0), EC 2.3.1.179, 2.3.1.41
   H+ + Dodecanoyl-ACP + Malonyl-acyl-carrierprotein- → CO2 + 3-oxotetradecanoyl-acp + ACP  (cytosol)
   Genes: NODE_2_308387_309877 or NODE_2_112992_112093 or NODE_6_223639_224862 or NODE_6_219648_220580
   KEGG R04726; MetaNetX MNXR109082

3. (3R)-3-Hydroxybutanoyl-[acyl-carrier-protein] hydro-lyase (rxn05329_c0), EC 4.2.1.59, 4.2.1.58, 4.2.1.60, 4.2.1.61
   (R)-3-Hydroxybutanoyl-[acyl-carrier protein] → H2O + But-2-enoyl-[acyl-carrier protein]  (cytosol)
   KEGG R04428; MetaNetX MNXR94886

4. Butyryl-[acyl-carrier protein]:malonyl-CoA C-acyltransferase(decarboxylating, oxoacyl- and enoyl-reducing) (rxn05322_c0), EC 1.3.1.9
   H+ + NADH + But-2-enoyl-[acyl-carrier protein] → NAD + Butyryl-ACP  (cytosol)
   Genes: NODE_2_308387_309877 or NODE_2_112992_112093 or NODE_6_221038_221961
   KEGG R04429; MetaNetX MNXR108883

5. butyryl-[acyl-carrier protein]:malonyl-[acyl-carrier-protein] C-acyltransferase (decarboxylating) (rxn05346_c0), EC 2.3.1.179, 2.3.1.41
   H+ + Butyryl-ACP + Malonyl-acyl-carrierprotein- → CO2 + 3-Oxohexanoyl-[acp] + ACP  (cytosol)
   Genes: NODE_2_308387_309877 or NODE_2_112992_112093 or NODE_6_223639_224862 or NODE_6_219648_220580
   KEGG R04952; MetaNetX MNXR109245

6. 3-hydroxyacyl-[acyl-carrier-protein] dehydratase (n-C4:0) (rxn07981_c0), EC 4.2.1.59, 4.2.1.58, 4.2.1.60, 4.2.1.61
   (R)-3-Hydroxyacyl-[acyl-carrier protein] ⇌ H2O + But-2-enoyl-[acyl-carrier protein]  (cytosol)

7. (3R)-3-Hydroxybutanoyl-[acyl-carrier-protein] hydro-lyase (rxn05330_c0), EC 2.3.1.86
   D-3-Hydroxyhexanoyl-[acp] ⇌ H2O + (2E)-Hexenoyl-[acp]  (cytosol)
   Genes: NODE_2_308387_309877 or NODE_2_112992_112093
   KEGG R04954; MetaNetX MNXR94887

8. Hexanoyl-[acyl-carrier protein]:malonyl-CoA C-acyltransferase(decarboxylating, oxoacyl- and enoyl-reducing) (rxn05326_c0), EC 1.3.1.9
   H+ + NADH + (2E)-Hexenoyl-[acp] → NAD + Hexanoyl-ACP  (cytosol)
   Genes: NODE_2_308387_309877 or NODE_2_112992_112093 or NODE_6_221038_221961
   KEGG R04955; MetaNetX MNXR109246

9. hexanoyl-[acyl-carrier protein]:malonyl-[acyl-carrier-protein] C-acyltransferase (decarboxylating) (rxn05350_c0), EC 2.3.1.179, 2.3.1.41
   H+ + Hexanoyl-ACP + Malonyl-acyl-carrierprotein- → CO2 + 3-oxooctanoyl-acp + ACP  (cytosol)
   Genes: NODE_2_308387_309877 or NODE_2_112992_112093 or NODE_6_223639_224862 or NODE_6_219648_220580
   KEGG R04957; MetaNetX MNXR109248

10. Hexanoyl-[acyl-carrier protein]:oxoacyl- and enoyl-reducing and thioester-hydrolysing) (rxn05357_c0), EC 2.3.1.86, 2.3.1.85
   H+ + NADPH + (2E)-Hexenoyl-[acp] → NADP + Hexanoyl-ACP  (cytosol)
   Genes: NODE_2_112992_112093
   KEGG R04956; MetaNetX MNXR109247

11. (3R)-3-Hydroxypalmitoyl-[acyl-carrier-protein] hydro-lyase (rxn05332_c0), EC 2.3.1.86
   R-3-hydroxypalmitoyl-acyl-carrierprotein- ⇌ H2O + (2E)-Hexadecenoyl-[acp]  (cytosol)
   Genes: NODE_2_308387_309877 or NODE_2_112992_112093
   KEGG R04544; MetaNetX MNXR94881

12. Hexadecanoyl-[acyl-carrier protein]:malonyl-CoA C-acyltransferase(decarboxylating, oxoacyl- and enoyl-reducing) (rxn05328_c0), EC 1.3.1.9
   H+ + NADH + (2E)-Hexadecenoyl-[acp] → NAD + hexadecanoyl-acp  (cytosol)
   Genes: NODE_2_308387_309877 or NODE_2_112992_112093 or NODE_6_221038_221961
   KEGG R04969; MetaNetX MNXR109258

13. trans hexadecenoyl-[acp] reductase (rxn08392_c0), EC 1.3.1.9
   H+ + NADH + (2E)-Hexadecenoyl-[acp] → NAD + Palmitoyl-ACP  (cytosol)
   Genes: NODE_6_221038_221961

14. 3-oxoacyl-[acyl-carrier-protein] synthase (n-C18:0) (rxn08001_c0), EC 2.3.1.179, 2.3.1.41
   H+ + Malonyl-acyl-carrierprotein- + Palmitoyl-ACP → CO2 + ACP + 3-Oxooctadecanoyl-[acyl-carrier protein]  (cytosol)
   Genes: NODE_6_223639_224862

15. (3R)-3-Hydroxybutanoyl-[acyl-carrier-protein] hydro-lyase (rxn05333_c0), EC 2.3.1.86
   (R)-3-Hydroxydecanoyl-[acyl-carrier protein] ⇌ H2O + (2E)-Decenoyl-[acp]  (cytosol)
   Genes: NODE_2_308387_309877 or NODE_2_112992_112093
   KEGG R04535; MetaNetX MNXR94876

16. Decanoyl-[acyl-carrier protein]:malonyl-CoA C-acyltransferase(decarboxylating, oxoacyl- and enoyl-reducing) (rxn05327_c0), EC 1.3.1.9
   H+ + NADH + (2E)-Decenoyl-[acp] → NAD + Decanoyl-ACP  (cytosol)
   Genes: NODE_2_308387_309877 or NODE_2_112992_112093 or NODE_6_221038_221961
   KEGG R04961; MetaNetX MNXR109252

17. Decanoyl-[acyl-carrier protein]:malonyl-[acyl-carrier-protein] C-acyltransferase (decarboxylating) (rxn05348_c0), EC 2.3.1.179, 2.3.1.41
   H+ + Decanoyl-ACP + Malonyl-acyl-carrierprotein- → CO2 + 3-oxododecanoyl-acp + ACP  (cytosol)
   Genes: NODE_2_308387_309877 or NODE_2_112992_112093 or NODE_6_223639_224862 or NODE_6_219648_220580
   KEGG R04963; MetaNetX MNXR109254

18. (3R)-3-Hydroxybutanoyl-[acyl-carrier-protein] hydro-lyase (rxn05334_c0), EC 2.3.1.86
   (R)-3-Hydroxyoctanoyl-[acyl-carrier protein] → H2O + (2E)-Octenoyl-[acp]  (cytosol)
   Genes: NODE_2_308387_309877 or NODE_2_112992_112093
   KEGG R04537; MetaNetX MNXR94888

19. Octanoyl-[acyl-carrier protein]:malonyl-CoA C-acyltransferase(decarboxylating, oxoacyl- and enoyl-reducing) (rxn05325_c0), EC 1.3.1.9
   H+ + NADH + (2E)-Octenoyl-[acp] → NAD + Octanoyl-ACP  (cytosol)
   Genes: NODE_2_308387_309877 or NODE_2_112992_112093 or NODE_6_221038_221961
   KEGG R04958; MetaNetX MNXR109249

20. Octanoyl-[acyl-carrier protein]:malonyl-[acyl-carrier-protein] C-acyltransferase (decarboxylating) (rxn05343_c0), EC 2.3.1.179, 2.3.1.41
   H+ + Octanoyl-ACP + Malonyl-acyl-carrierprotein- → CO2 + 3-oxodecanoyl-acp + ACP  (cytosol)
   Genes: NODE_2_308387_309877 or NODE_2_112992_112093 or NODE_6_223639_224862 or NODE_6_219648_220580
   KEGG R04960; MetaNetX MNXR109251

21. Octanoyl-[acyl-carrier protein]:malonyl-CoA C-acyltransferase(decarboxylating, oxoacyl- and enoyl-reducing and thioester-hydrolysing) (rxn05352_c0), EC 2.3.1.86, 2.3.1.85
   H+ + NADPH + (2E)-Octenoyl-[acp] → NADP + Octanoyl-ACP  (cytosol)
   Genes: NODE_2_112992_112093
   KEGG R04959; MetaNetX MNXR109250

22. (3R)-3-Hydroxypalmitoyl-[acyl-carrier-protein] hydro-lyase (rxn05335_c0), EC 2.3.1.86
   HMA ⇌ H2O + (2E)-Tetradecenoyl-[acp]  (cytosol)
   Genes: NODE_2_308387_309877 or NODE_2_112992_112093
   KEGG R04568; MetaNetX MNXR94879

23. Tetradecanoyl-[acyl-carrier protein]:malonyl-CoA C-acyltransferase(decarboxylating, oxoacyl- and enoyl-reducing) (rxn05323_c0), EC 1.3.1.9
   H+ + NADH + (2E)-Tetradecenoyl-[acp] → NAD + Myristoyl-ACP  (cytosol)
   Genes: NODE_2_308387_309877 or NODE_2_112992_112093 or NODE_6_221038_221961
   KEGG R04966; MetaNetX MNXR109255

24. Tetradecanoyl-[acyl-carrier protein]:malonyl-[acyl-carrier-protein] C-acyltransferase (decarboxylating) (rxn05344_c0), EC 2.3.1.179, 2.3.1.41
   H+ + Myristoyl-ACP + Malonyl-acyl-carrierprotein- → CO2 + 3-oxohexadecanoyl-acp + ACP  (cytosol)
   Genes: NODE_2_308387_309877 or NODE_2_112992_112093 or NODE_6_223639_224862 or NODE_6_219648_220580
   KEGG R04968; MetaNetX MNXR109257

25. Dodecanoyl-[acyl-carrier protein]: malonyl-CoA C-acyltransferase(decarboxylating, oxoacyl- and enoyl-reducing and thioester-hydrolysing) (rxn05355_c0), EC 2.3.1.86, 2.3.1.85
   H+ + NADPH + (2E)-Dodecenoyl-[acp] → NADP + Dodecanoyl-ACP  (cytosol)
   Genes: NODE_2_112992_112093
   KEGG R04725; MetaNetX MNXR109081

26. acyl-[acyl-carrier-protein]:NAD+ oxidoreductase (rxn05994_c0), EC 1.3.1.9
   H+ + NADH + trans-2,3-Dehydroacyl-[acyl-carrier protein] → NAD + Acyl-[acyl-carrier protein]  (cytosol)
   Genes: NODE_6_221038_221961
   KEGG R01403; MetaNetX MNXR106970

27. (3R)-3-Hydroxypalmitoyl-[acyl-carrier protein] hydro-lyase (rxn06698_c0), EC 4.2.1.59, 4.2.1.58, 4.2.1.60, 4.2.1.61
   R-3-hydroxypalmitoyl-acyl-carrierprotein- ⇌ H2O + 2-Hexadecenoyl-[acyl-carrier protein]  (cytosol)

28. rxn07579 (rxn07579_c0), EC 1.3.1.9
   H+ + NADH + (2E)-Octadecenoyl-[acp] → NAD + Stearoyl-[acyl-carrier protein]  (cytosol)
   Genes: NODE_6_221038_221961
   KEGG R07765; MetaNetX MNXR111353

29. 3-hydroxyacyl-[acyl-carrier-protein] dehydratase (n-C12:1) (rxn07976_c0), EC 4.2.1.59, 4.2.1.58, 4.2.1.60, 4.2.1.61
   (R)-3-hydroxy-cis-dodec-5-enoyl-[acyl-carrier protein] → H2O + trans-3-cis-5-dodecenoyl-[acyl-carrier protein]  (cytosol)

30. enoyl-[acyl-carrier-protein] reductase (NADH) (n-C12:1) (rxn08386_c0), EC 1.3.1.9
   H+ + NADH + trans-3-cis-5-dodecenoyl-[acyl-carrier protein] ⇌ NAD + cis-dodec-5-enoyl-[acyl-carrier protein]  (cytosol)
   Genes: NODE_6_221038_221961

31. 3-oxoacyl-[acyl-carrier-protein] synthase (n-C14:1) (rxn07998_c0), EC 2.3.1.179, 2.3.1.41
   H+ + Malonyl-acyl-carrierprotein- + cis-dodec-5-enoyl-[acyl-carrier protein] → CO2 + ACP + 3-oxo-cis-myristol-7-eoyl-[acyl-carrier protein]  (cytosol)
   Genes: NODE_6_223639_224862

32. 3-hydroxyacyl-[acyl-carrier-protein] dehydratase (n-C14:1) (rxn07977_c0), EC 4.2.1.59, 4.2.1.58, 4.2.1.60, 4.2.1.61
   (R)-3-hydroxy-cis-myristol-7-eoyl-[acyl-carrier protein] → H2O + trans-3-cis-7-myristoleoyl-[acyl-carrier protein]  (cytosol)

33. enoyl-[acyl-carrier-protein] reductase (NADH) (n-C14:1) (rxn08390_c0), EC 1.3.1.9
   H+ + NADH + trans-3-cis-7-myristoleoyl-[acyl-carrier protein] ⇌ NAD + Tetradecenoyl-ACP  (cytosol)
   Genes: NODE_6_221038_221961

34. 3-oxoacyl-[acyl-carrier-protein] synthase (n-C16:1) (rxn08000_c0), EC 2.3.1.179, 2.3.1.41
   H+ + Malonyl-acyl-carrierprotein- + Tetradecenoyl-ACP → CO2 + ACP + 3-oxo-cis-palm-9-eoyl-[acyl-carrier protein]  (cytosol)
   Genes: NODE_6_223639_224862

35. 3-hydroxyacyl-[acyl-carrier-protein] dehydratase (n-C16:1) (rxn07978_c0), EC 4.2.1.59, 4.2.1.58, 4.2.1.60, 4.2.1.61
   (R)-3-hydroxy-cis-palm-9-eoyl-[acyl-carrier protein] → H2O + trans-3-cis-9-palmitoleoyl-[acyl-carrier protein]  (cytosol)

36. enoyl-[acyl-carrier-protein] reductase (NADH) (n-C16:1) (rxn08394_c0), EC 1.3.1.9
   H+ + NADH + trans-3-cis-9-palmitoleoyl-[acyl-carrier protein] ⇌ NAD + Hexadecenoyl-ACP  (cytosol)
   Genes: NODE_6_221038_221961

37. 3-oxoacyl-[acyl-carrier-protein] synthase (n-C18:1) (rxn08002_c0), EC 2.3.1.179, 2.3.1.41
   H+ + Malonyl-acyl-carrierprotein- + Hexadecenoyl-ACP → CO2 + ACP + 3-oxo-cis-vacc-11-enoyl-[acyl-carrier protein]  (cytosol)
   Genes: NODE_6_223639_224862

38. 3-hydroxyacyl-[acyl-carrier-protein] dehydratase (n-C18:0) (rxn07979_c0), EC 4.2.1.59, 4.2.1.58, 4.2.1.60, 4.2.1.61
   R-3-Hydroxyoctadecanoyl-acyl-carrierprotein- → H2O + trans-octadec-2-enoyl-[acyl-carrier protein]  (cytosol)
   KEGG R07764; MetaNetX MNXR94883

39. 3-hydroxyacyl-[acyl-carrier-protein] dehydratase (n-C18:1) (rxn07980_c0), EC 4.2.1.59, 4.2.1.58, 4.2.1.60, 4.2.1.61
   (R)-3-hydroxy-cis-vacc-11-enoyl-[acyl-carrier protein] → H2O + trans-3-cis-11-vacceoyl-[acyl-carrier protein]  (cytosol)

40. enoyl-[acyl-carrier-protein] reductase (NADH) (n-C18:1) (rxn08398_c0), EC 1.3.1.9
   H+ + NADH + trans-3-cis-11-vacceoyl-[acyl-carrier protein] ⇌ NAD + Octadecenoyl-ACP  (cytosol)
   Genes: NODE_6_221038_221961

41. 3-oxoacyl-[acyl-carrier-protein] synthase (n-C12:1) (rxn07997_c0), EC 2.3.1.179, 2.3.1.41
   H+ + Malonyl-acyl-carrierprotein- + cis-dec-3-enoyl-[acyl-carrier protein] → CO2 + ACP + 3-oxo-cis-dodec-5-enoyl-[acyl-carrier protein]  (cytosol)
   Genes: NODE_6_223639_224862

42. b-ketoacyl synthetase (Iso-C14:0) (rxn13667_c0), EC 2.3.1.179, 2.3.1.41
   12 H+ + 8 NADPH + 4 Malonyl-acyl-carrierprotein- + Iso-C6:0 ACP → 4 H2O + 4 CO2 + 8 NADP + 4 ACP + Iso-C14:0 ACP  (cytosol)
   Genes: NODE_6_223639_224862

43. b-ketoacyl synthetase (Iso-C15:0) (rxn13668_c0), EC 2.3.1.179, 2.3.1.41
   12 H+ + 8 NADPH + 4 Malonyl-acyl-carrierprotein- + Iso-C7:0 ACP → 4 H2O + 4 CO2 + 8 NADP + 4 ACP + iso-C15:0 ACP  (cytosol)
   Genes: NODE_6_223639_224862

44. b-ketoacyl synthetase (C15:0) (rxn13669_c0), EC 2.3.1.179, 2.3.1.41
   15 H+ + 10 NADPH + 5 Malonyl-acyl-carrierprotein- + Fatty Acid (n-C5:0 ACP) → 5 H2O + 5 CO2 + 10 NADP + 5 ACP + pentadecanoyl-ACP (n-C15:0ACP)  (cytosol)
   Genes: NODE_6_223639_224862

45. b-ketoacyl synthetase (Iso-C16:0) (rxn13671_c0), EC 2.3.1.179, 2.3.1.41
   15 H+ + 10 NADPH + 5 Malonyl-acyl-carrierprotein- + Iso-C6:0 ACP → 5 H2O + 5 CO2 + 10 NADP + 5 ACP + Iso-C16:0 ACP  (cytosol)
   Genes: NODE_6_223639_224862

46. b-ketoacyl synthetase (C17:0) (rxn13673_c0), EC 2.3.1.179, 2.3.1.41
   18 H+ + 12 NADPH + 6 Malonyl-acyl-carrierprotein- + Fatty Acid (n-C5:0 ACP) → 6 H2O + 6 CO2 + 12 NADP + 6 ACP + heptadecanoyl-ACP (n-C17:0ACP)  (cytosol)
   Genes: NODE_6_223639_224862

47. MALONYL-ACPDECARBOX-RXN (rxn27984_c0), EC 2.3.1.179, 2.3.1.41
   H+ + Malonyl-acyl-carrierprotein- → CO2 + Acetyl-ACP  (cytosol)
   Genes: NODE_6_223639_224862

48. Acyl-[acyl-carrier-protein]:malonyl-[acyl-carrier-protein] C-acyltransferase (decarboxylating) (rxn05347_c0), EC 2.3.1.179, 2.3.1.41
   H+ + Malonyl-acyl-carrierprotein- + Acetyl-ACP → CO2 + Acetoacetyl-ACP + ACP  (cytosol)
   Genes: NODE_2_308387_309877 or NODE_2_112992_112093 or NODE_6_223639_224862 or NODE_6_219648_220580
   KEGG R04355; MetaNetX MNXR100912

Genes: NODE_2_308387_309877, NODE_2_112992_112093, NODE_6_221038_221961, NODE_6_223639_224862, NODE_6_219648_220580